# D-Amino acid metabolism - Chlamydia trachomatis L1/224
KEGG pathway ctlx00470
Organism: Chlamydia trachomatis L1/224 (Prokaryotes > Bacteria > Chlamydiota > Chlamydia)
The steps and any description are KEGG's general ones. This genome's genes are matched to them by orthology.
Class: Metabolism > Metabolism of other amino acids

Reactions:
- D-Alanine => D-Alanyl-D-alanine. ATP + 2 D-Alanine <=> ADP + Orthophosphate + D-Alanyl-D-alanine (R01150, EC 6.3.2.4). Catalysed by D-alanine-D-alanine ligase: L1224_00811.
- D-Glutamate => UDP-N-acetylmuramoyl-L-alanyl-D-glutamate. ATP + UDP-N-acetylmuramoyl-L-alanine + D-Glutamate <=> ADP + Orthophosphate + UDP-N-acetylmuramoyl-L-alanyl-D-glutamate (R02783, EC 6.3.2.9). Catalysed by UDP-N-acetylmuramoylalanine--D-glutamate ligase: L1224_00807.
- LL-2,6-Diaminoheptanedioate <=> meso-2,6-Diaminoheptanedioate (R02735, EC 5.1.1.7). Catalysed by diaminopimelate epimerase: L1224_00449.
